AGORA2 Enterococcus faecalis TX0855: Fructose and mannose metabolism
Organism: Enterococcus faecalis TX0855
21 reactions and 33 genes.

- ATP + Erythritol <-> ADP + D-Erythritol 4-phosphate in the cytosol. ATP:erythritol 4-phosphotransferase, encoded by WP_002357138.1 or HMPREF9514_RS11515.
- beta-D-fructofuranose 2,6-bisphosphate(4-) + Water -> D-Fructose 6-phosphate + hydrogenphosphate in the cytosol. Fructose-2, 6-Bisphosphate 2-Phosphatase (EC 3.1.3.46), encoded by WP_002403105.1. KEGG R02731; MetaNetX MNXR99466.
- ADP + D-Fructose 6-phosphate <-> AMP + D-Fructose 1,6-bisphosphate + proton in the cytosol. ADP:D-fructose-6-phosphate 1-phosphotransferase, encoded by HMPREF9514_RS10380 or WP_002355101.1.
- D-Fructose 6-phosphate + ITP(3-) <-> D-Fructose 1,6-bisphosphate + proton + IDP(3-) in the cytosol. ITP:D-fructose-6-phosphate 1-phosphotransferase, encoded by HMPREF9514_RS09935.
- D-Mannitol 1-phosphate + Nicotinamide adenine dinucleotide <-> D-Fructose 6-phosphate + proton + Nicotinamide adenine dinucleotide - reduced in the cytosol. mannitol-1-phosphate 5-dehydrogenase (EC 1.1.1.17), encoded by (HMPREF9514_RS08310 or WP_002355280.1) or (WP_002355280.1 or HMPREF9514_RS08310). MetaNetX MNXR83262.
- D-Mannose 6-phosphate <-> D-Fructose 6-phosphate in the cytosol. Mannose-6-Phosphate Isomerase (EC 5.3.1.8), encoded by WP_002359619.1 or HMPREF9514_RS05590. KEGG R01819; MetaNetX MNXR101382.
- Nicotinamide adenine dinucleotide + D-Sorbitol 6-phosphate <-> D-Fructose 6-phosphate + proton + Nicotinamide adenine dinucleotide - reduced in the cytosol. sorbitol-6-phosphate dehydrogenase (EC 1.1.1.140), encoded by (HMPREF9514_RS16565 or WP_002370580.1) or (WP_002370580.1 or HMPREF9514_RS16565). MetaNetX MNXR84172.
- D-Fructose 6-phosphate + UTP -> D-Fructose 1,6-bisphosphate + proton + UDP in the cytosol. UTP:D-Fructose-6-Phosphate 1-Phosphotransferase, encoded by HMPREF9514_RS09935. MetaNetX MNXR105312.
- ATP + L-fucose -> ADP + L-Fucose 1-phosphate + proton in the cytosol. Fucokinase (EC 2.7.1.52), encoded by WP_002363177.1 or WP_002355534.1 or HMPREF9514_RS09830 or HMPREF9514_RS09710. MetaNetX MNXR99595.
- ATP + D-Mannose -> ADP + proton + D-Mannose 6-phosphate in the cytosol. Hexokinase (D-Mannose:ATP) (EC 2.7.1.1, 2.7.1.7), no gene assigned. Rhea 11031; KEGG R01326; MetaNetX MNXR95795.
- D-Mannose 1-phosphate <-> D-Mannose 6-phosphate in the cytosol. Phosphomannomutase (EC 5.4.2.8), encoded by HMPREF9514_RS04985. Rhea 11143; KEGG R01818; MetaNetX MNXR101729.
- L-Rhamnose <-> L-Rhamnulose in the cytosol. L-rhamnose isomerase (EC 5.3.1.14), encoded by (WP_002370212.1 or HMPREF9514_RS08410) or (WP_002370212.1 or HMPREF9514_RS08410). MetaNetX MNXR4630.
- ATP + L-Rhamnulose -> ADP + proton + L-Rhamnulose 1-phosphate in the cytosol. rhamnulokinase (EC 2.7.1.5), encoded by HMPREF9514_RS08405 or WP_002363001.1. MetaNetX MNXR4631.
- L-Rhamnulose 1-phosphate <-> Dihydroxyacetone phosphate + (S)-lactaldehyde in the cytosol. Rhamnulose-1-phosphate aldolase (EC 4.1.2.19), encoded by HMPREF9514_RS08415 or WP_002385339.1. MetaNetX MNXR84117.
- D-Fructose 1-phosphate <-> Dihydroxyacetone phosphate + D-Glyceraldehyde in the cytosol. D-Fructose 1-Phosphate D-Glyceraldehyde-3-Phosphate-Lyase (EC 4.1.2.13), encoded by HMPREF9514_RS16095. Rhea 30854; KEGG R02568; MetaNetX MNXR99460.
- ATP + D-Glyceraldehyde -> ADP + Glyceraldehyde 3-phosphate + proton in the cytosol. Triokinase (EC 2.7.1.28), encoded by HMPREF9514_RS05845 or WP_002370503.1. KEGG R01059; MetaNetX MNXR104940.
- Water + Nicotinamide adenine dinucleotide + Salicylaldehyde <-> 2 proton + Nicotinamide adenine dinucleotide - reduced + Salicylic acid, o-Hydroxybenzoic acid in the cytosol. salicylaldehyde:NAD+ oxidoreductase, encoded by WP_002403231.1 or HMPREF9514_RS14655.
- D-glucose <-> D-Fructose in the cytosol. xylose isomerase (EC 5.3.1.5), encoded by (HMPREF9514_RS04055 or WP_002425670.1) or (WP_002357685.1 or HMPREF9514_RS13540). MetaNetX MNXR93649.
- ATP + D-Fructose -> ADP + D-Fructose 6-phosphate + proton in the cytosol. Hexokinase (D-Fructose:ATP) (EC 2.7.1.1, 2.7.1.4), no gene assigned. KEGG R00867; MetaNetX MNXR100614.
- ATP + D-Fructose -> ADP + D-Fructose 1-phosphate + proton in the cytosol. Ketohexokinase (EC 2.7.1.3), encoded by HMPREF9514_RS17365. Rhea 18148; KEGG R00866; MetaNetX MNXR100936.
- D-Tagatose 6-phosphate + UTP <-> proton + D-Tagatose 1,6-biphosphate + UDP in the cytosol. UTP:D-Tagatose 6-phosphate 1-phosphotransferase, encoded by HMPREF9514_RS09935.